One carbon pool by folate in an organism or community that the file does not name
Subsystem of irreversible_cochliobolus_maize_leaf_community (niazchebuet/mazie_CH), a genome-scale metabolic model of an organism or community that the file does not name. It holds 71 reactions and 14 genes.
The model file names no subsystems; reactions are grouped by the subsystem or pathway that their identifiers have in BiGG, VMH, KEGG or MetaCyc, so a group may be only a fragment of its pathway.

- Dihydrofolate + H+ + NADH -> Tetrahydrofolate + NAD in the cytosol. 5,6,7,8-tetrahydrofolate NAD+ oxidoreductase, encoded by GRMZM2G139880.
- ATP + Carboxyl-Group + Tetrahydrofolate -> ADP + Orthophosphate + 10-Formyl-Thf in the cytosol. Formate tetrahydrofolate ligase (ADP-forming), encoded by GRMZM2G127562 or GRMZM2G150485 or GRMZM5G824944 or GRMZM2G150485 or AC233922.1_FGP005 or GRMZM2G150485 or GRMZM2G130790 or GRMZM5G824944 or AC233922.1_FGP005 or GRMZM5G824944 or GRMZM2G130790 or AC233922.1_FGP005 or GRMZM2G130790.
- H2O + NADP + 10-Formyl-Thf -> CO2 + H+ + NADPH + Tetrahydrofolate in the cytosol. 10-formyltetrahydrofolate NADP+ oxidoreductase (fwd), encoded by GRMZM2G071021.
- CO2 + H+ + NADPH + Tetrahydrofolate -> H2O + NADP + 10-Formyl-Thf in the cytosol. 10-formyltetrahydrofolate NADP+ oxidoreductase (rev), encoded by GRMZM2G071021.
- H+ + 10-Formyl-Thf -> H2O + 5-10-Methenyl-Thf in the cytosol. 5,10-Methenyltetrahydrofolate 5-hydrolase (decyclizing) (rev), encoded by GRMZM2G150485 or GRMZM5G824944.
- H2O + 5-10-Methenyl-Thf -> H+ + 10-Formyl-Thf in the cytosol. 5,10-Methenyltetrahydrofolate 5-hydrolase (decyclizing) (fwd), encoded by GRMZM2G150485 or GRMZM5G824944.
- Dihydrofolate + H+ + NADH -> Tetrahydrofolate + NAD in the mitochondrion. 5,6,7,8-tetrahydrofolate NAD+ oxidoreductase, encoded by GRMZM2G139880.
- 2 NAD + Tetrahydrofolate -> Folate + 2 H+ + 2 NADH in the mitochondrion. 5,6,7,8-Tetrahydrofolate:NAD+ oxidoreductase, encoded by GRMZM2G139880.
- 2 NADP + Tetrahydrofolate -> 2 H+ + 2 NADPH + Folate in the mitochondrion. dihydrofolate reductase, encoded by GRMZM2G139880.
- Dihydrofolate + H+ + NADH -> Tetrahydrofolate + NAD in the compartment x. 5,6,7,8-tetrahydrofolate NAD+ oxidoreductase, encoded by GRMZM2G139880.
- 2 NAD + Tetrahydrofolate -> Folate + 2 H+ + 2 NADH in the compartment x. 5,6,7,8-Tetrahydrofolate:NAD+ oxidoreductase, encoded by GRMZM2G139880.
- 2 NADP + Tetrahydrofolate -> 2 H+ + 2 NADPH + Folate in the compartment x. dihydrofolate reductase, encoded by GRMZM2G139880.
- Dihydrofolate + H+ + NADH -> NAD + Tetrahydrofolate in the d. 5,6,7,8-tetrahydrofolate NAD+ oxidoreductase, encoded by GRMZM2G139880.
- ATP + Tetrahydrofolate + Carboxyl-Group -> ADP + Orthophosphate + 10-Formyl-Thf in the d. Formate tetrahydrofolate ligase (ADP-forming), encoded by GRMZM2G127562 or GRMZM2G150485 or GRMZM5G824944 or GRMZM2G150485 or AC233922.1_FGP005 or GRMZM2G150485 or GRMZM2G130790 or GRMZM5G824944 or AC233922.1_FGP005 or GRMZM5G824944 or GRMZM2G130790 or AC233922.1_FGP005 or GRMZM2G130790.
- H2O + NADP + 10-Formyl-Thf -> CO2 + H+ + NADPH + Tetrahydrofolate in the d. 10-formyltetrahydrofolate NADP+ oxidoreductase (fwd), encoded by GRMZM2G071021.
- CO2 + H+ + NADPH + Tetrahydrofolate -> H2O + NADP + 10-Formyl-Thf in the d. 10-formyltetrahydrofolate NADP+ oxidoreductase (rev), encoded by GRMZM2G071021.
- H+ + 10-Formyl-Thf -> H2O + 5-10-Methenyl-Thf in the d. 5,10-Methenyltetrahydrofolate 5-hydrolase (decyclizing) (rev), encoded by GRMZM2G150485 or GRMZM5G824944.
- H2O + 5-10-Methenyl-Thf -> H+ + 10-Formyl-Thf in the d. 5,10-Methenyltetrahydrofolate 5-hydrolase (decyclizing) (fwd), encoded by GRMZM2G150485 or GRMZM5G824944.
- Dihydrofolate + H+ + NADH -> Tetrahydrofolate + NAD in the nucleus. 5,6,7,8-tetrahydrofolate NAD+ oxidoreductase, encoded by GRMZM2G139880.
- 2 NAD + Tetrahydrofolate -> Folate + 2 H+ + 2 NADH in the nucleus. 5,6,7,8-Tetrahydrofolate:NAD+ oxidoreductase, encoded by GRMZM2G139880.
- 2 NADP + Tetrahydrofolate -> 2 H+ + 2 NADPH + Folate in the nucleus. dihydrofolate reductase, encoded by GRMZM2G139880.
- ATP + Carboxyl-Group + Tetrahydrofolate -> 10-Formyl-Thf + ADP + Orthophosphate in the nucleus. Formate tetrahydrofolate ligase (ADP-forming), encoded by GRMZM2G127562 or GRMZM2G150485 or GRMZM5G824944 or GRMZM2G150485 or AC233922.1_FGP005 or GRMZM2G150485 or GRMZM2G130790 or GRMZM5G824944 or AC233922.1_FGP005 or GRMZM5G824944 or GRMZM2G130790 or AC233922.1_FGP005 or GRMZM2G130790.
- Dihydrofolate + NADH + H+ -> Tetrahydrofolate + NAD in the q. 5,6,7,8-tetrahydrofolate NAD+ oxidoreductase, encoded by GRMZM2G139880.
- 2 NAD + Tetrahydrofolate -> Folate + 2 NADH + 2 H+ in the q. 5,6,7,8-Tetrahydrofolate:NAD+ oxidoreductase, encoded by GRMZM2G139880.
- 2 NADP + Tetrahydrofolate -> 2 H+ + 2 NADPH + Folate in the q. dihydrofolate reductase, encoded by GRMZM2G139880.
- ATP + Carboxyl-Group + Tetrahydrofolate -> Orthophosphate + ADP + 10-Formyl-Thf in the q. Formate tetrahydrofolate ligase (ADP-forming), encoded by GRMZM2G127562 or GRMZM2G150485 or GRMZM5G824944 or GRMZM2G150485 or AC233922.1_FGP005 or GRMZM2G150485 or GRMZM2G130790 or GRMZM5G824944 or AC233922.1_FGP005 or GRMZM5G824944 or GRMZM2G130790 or AC233922.1_FGP005 or GRMZM2G130790.
- H+ + 10-Formyl-Thf -> H2O + 5-10-Methenyl-Thf in the q. 5,10-Methenyltetrahydrofolate 5-hydrolase (decyclizing), encoded by GRMZM2G150485 or GRMZM5G824944.
- H2O + 5-10-Methenyl-Thf -> 5-Formyl-Thf in the q. S-Aminomethyldihydrolipoylprotein (6S)-tetrahydrofolate aminomethyltransferase (ammonia-forming), encoded by GRMZM2G076673.
- H+ + ATP + 5-Formyl-Thf -> Orthophosphate + ADP + 5-10-Methenyl-Thf in the q. 5-Formyltetrahydrofolate cyclo-ligase (ADP-forming) (fwd), encoded by GRMZM2G001904.
- Orthophosphate + ADP + 5-10-Methenyl-Thf -> H+ + ATP + 5-Formyl-Thf in the q. 5-Formyltetrahydrofolate cyclo-ligase (ADP-forming) (rev), encoded by GRMZM2G001904.
- H2O + 5-10-Methenyl-Thf + 5-Phospho-Ribosyl-Glycineamide -> Tetrahydrofolate + 5-P-Ribosyl-N-Formylglycineamide in the q. (fwd), encoded by GRMZM2G155626.
- CO2 + H+ + NADPH + Tetrahydrofolate -> 10-Formyl-Thf + H2O + NADP in the q. 10-formyltetrahydrofolate NADP+ oxidoreductase (rev), encoded by GRMZM2G071021.
- 10-Formyl-Thf + H2O + NADP -> CO2 + H+ + NADPH + Tetrahydrofolate in the q. 10-formyltetrahydrofolate NADP+ oxidoreductase (fwd), encoded by GRMZM2G071021.
- N-Formylmethionyl-tRNA + Tetrahydrofolate -> 10-Formyl-Thf + L-Methionyl-tRNA in the q. 10-Formyltetrahydrofolate L-methionyl-tRNA N-formyltransferase (rev), encoded by GRMZM2G019437.
- 10-Formyl-Thf + L-Methionyl-tRNA -> N-Formylmethionyl-tRNA + Tetrahydrofolate in the q. 10-Formyltetrahydrofolate L-methionyl-tRNA N-formyltransferase (fwd), encoded by GRMZM2G019437.
- Tetrahydrofolate + 5-P-Ribosyl-N-Formylglycineamide -> H2O + 5-10-Methenyl-Thf + 5-Phospho-Ribosyl-Glycineamide in the q. (rev), encoded by GRMZM2G155626.
- Dihydrofolate + H+ + NADPH -> NADP + Tetrahydrofolate in the compartment p. 5,6,7,8-tetrahydrofolate NADP+ oxidoreductase, encoded by GRMZM2G139880.
- Tetrahydrofolate + 2 NAD -> Folate + 2 H+ + 2 NADH in the compartment p. 5,6,7,8-Tetrahydrofolate:NAD+ oxidoreductase, encoded by GRMZM2G139880.
- H+ + NADPH + CO2 + Tetrahydrofolate -> 10-Formyl-Thf + H2O + NADP in the compartment p. 10-formyltetrahydrofolate NADP+ oxidoreductase (rev), encoded by GRMZM2G071021.
- H+ + 10-Formyl-Thf -> H2O + 5-10-Methenyl-Thf in the compartment p. 5,10-Methenyltetrahydrofolate 5-hydrolase (decyclizing), encoded by GRMZM2G150485 or GRMZM5G824944.
- Orthophosphate + ADP + 5-10-Methenyl-Thf -> 5-Formyl-Thf + H+ + ATP in the compartment p. 5-Formyltetrahydrofolate cyclo-ligase (ADP-forming) (rev), encoded by GRMZM2G001904.
- 5-Formyl-Thf + H+ + ATP -> Orthophosphate + ADP + 5-10-Methenyl-Thf in the compartment p. 5-Formyltetrahydrofolate cyclo-ligase (ADP-forming) (fwd), encoded by GRMZM2G001904.
- H2O + 5-10-Methenyl-Thf + 5-Phospho-Ribosyl-Glycineamide -> Tetrahydrofolate + 5-P-Ribosyl-N-Formylglycineamide in the compartment p. (fwd), encoded by GRMZM2G155626.
- N-Formylmethionyl-tRNA + Tetrahydrofolate -> L-Methionyl-tRNA + 10-Formyl-Thf in the compartment p. 10-Formyltetrahydrofolate L-methionyl-tRNA N-formyltransferase (rev), encoded by GRMZM2G019437.
- 10-Formyl-Thf + H2O + NADP -> H+ + NADPH + CO2 + Tetrahydrofolate in the compartment p. 10-formyltetrahydrofolate NADP+ oxidoreductase (fwd), encoded by GRMZM2G071021.
- Tetrahydrofolate + 5-P-Ribosyl-N-Formylglycineamide -> H2O + 5-10-Methenyl-Thf + 5-Phospho-Ribosyl-Glycineamide in the compartment p. (rev), encoded by GRMZM2G155626.
- L-Methionyl-tRNA + 10-Formyl-Thf -> N-Formylmethionyl-tRNA + Tetrahydrofolate in the compartment p. 10-Formyltetrahydrofolate L-methionyl-tRNA N-formyltransferase (fwd), encoded by GRMZM2G019437.
- H+ + NADPH + Dihydrofolate -> NADP + Tetrahydrofolate in the nucleus. 5,6,7,8-tetrahydrofolate NADP+ oxidoreductase, encoded by GRMZM2G139880.
- H+ + NADPH + Dihydrofolate -> NADP + Tetrahydrofolate in the q. 5,6,7,8-tetrahydrofolate NADP+ oxidoreductase, encoded by GRMZM2G139880.
- 2 H+ + 2 Reduced Ferredoxin + 5,10-Methylenetetrahydrofolate -> 2 Oxidized Ferredoxin + 5-Methyl-Thf in the compartment p. 5-methyltetrahydrofolate ferredoxin oxidoreductase, no gene assigned.
- Dimethyl Sulfide + 5-Methyl-Thf -> Trimethylsulfonium + Tetrahydrofolate in the compartment p. Trimethylsulfonium tetrahydrofolate N-methyltransferase, no gene assigned.
- 2 H+ + 2 Reduced Ferredoxin + 5,10-Methylenetetrahydrofolate -> 2 Oxidized Ferredoxin + 5-Methyl-Thf in the q. 5-methyltetrahydrofolate ferredoxin oxidoreductase, no gene assigned.
- Dimethyl Sulfide + 5-Methyl-Thf -> Trimethylsulfonium + Tetrahydrofolate in the q. Trimethylsulfonium tetrahydrofolate N-methyltransferase, no gene assigned.
- NAD + 5,10-Methylenetetrahydrofolate -> 5-10-Methenyl-Thf + NADH in the compartment p. 5,10-methylenetetrahydrofolate NAD+ oxidoreductase, no gene assigned.
- NAD + 5,10-Methylenetetrahydrofolate -> 5-10-Methenyl-Thf + NADH in the q. 5,10-methylenetetrahydrofolate NAD+ oxidoreductase, no gene assigned.
- NADP + Dihydrofolate -> Folate + H+ + NADPH in the cytosol. dihydrofolate NADP+ oxidoreductase, encoded by GRMZM2G139880.
- NADP + Dihydrofolate -> H+ + NADPH + Folate in the mitochondrion. dihydrofolate NADP+ oxidoreductase, encoded by GRMZM2G139880.
- NADP + Dihydrofolate -> H+ + NADPH + Folate in the compartment p. dihydrofolate NADP+ oxidoreductase, encoded by GRMZM2G139880.
- NADP + Dihydrofolate -> H+ + NADPH + Folate in the compartment x. dihydrofolate NADP+ oxidoreductase, encoded by GRMZM2G139880.
- NADP + Dihydrofolate -> Folate + H+ + NADPH in the d. dihydrofolate NADP+ oxidoreductase, encoded by GRMZM2G139880.
- NADP + Dihydrofolate -> H+ + NADPH + Folate in the nucleus. dihydrofolate NADP+ oxidoreductase, encoded by GRMZM2G139880.
- NADP + Dihydrofolate -> H+ + NADPH + Folate in the q. dihydrofolate NADP+ oxidoreductase, encoded by GRMZM2G139880.
- 5,10-Methylenetetrahydrofolate + 2 H+ + 2 Reduced Ferredoxin -> 5-Methyl-Thf + 2 Oxidized Ferredoxin in the cytosol. 5-methyltetrahydrofolate ferredoxin oxidoreductase, no gene assigned.
- NAD + 5-Methyl-Thf -> H+ + NADH + 5,10-Methylenetetrahydrofolate in the cytosol. 5-methyltetrahydrofolate NAD+ oxidoreductase (fwd), encoded by GRMZM2G034278 or GRMZM2G034182 or GRMZM2G034278 or GRMZM2G347056 or GRMZM2G034182 or GRMZM2G347056.
- NADP + 5,10-Methylenetetrahydrofolate -> 5-10-Methenyl-Thf + NADPH in the cytosol. 5,10-methylenetetrahydrofolate NADP+ oxidoreductase, encoded by GRMZM2G150485 or GRMZM5G824944.
- H+ + NADH + 5,10-Methylenetetrahydrofolate -> NAD + 5-Methyl-Thf in the cytosol. 5-methyltetrahydrofolate NAD+ oxidoreductase (rev), encoded by GRMZM2G034278 or GRMZM2G034182 or GRMZM2G034278 or GRMZM2G347056 or GRMZM2G034182 or GRMZM2G347056.
- 5,10-Methylenetetrahydrofolate + 2 H+ + 2 Reduced Ferredoxin -> 5-Methyl-Thf + 2 Oxidized Ferredoxin in the compartment x. 5-methyltetrahydrofolate ferredoxin oxidoreductase, no gene assigned.
- NADP + 5-Methyl-Thf -> H+ + NADPH + 5,10-Methylenetetrahydrofolate in the compartment x. 5-methyltetrahydrofolate NADP+ oxidoreductase, encoded by GRMZM2G034278.
- NADP + 5,10-Methylenetetrahydrofolate -> 5-10-Methenyl-Thf + NADPH in the d. 5,10-methylenetetrahydrofolate NADP+ oxidoreductase, encoded by GRMZM2G150485 or GRMZM5G824944.
- NAD + 5-Methyl-Thf -> H+ + NADH + 5,10-Methylenetetrahydrofolate in the d. 5-methyltetrahydrofolate NAD+ oxidoreductase (fwd), encoded by GRMZM2G034278 or GRMZM2G034182 or GRMZM2G034278 or GRMZM2G347056 or GRMZM2G034182 or GRMZM2G347056.
- H+ + NADH + 5,10-Methylenetetrahydrofolate -> NAD + 5-Methyl-Thf in the d. 5-methyltetrahydrofolate NAD+ oxidoreductase (rev), encoded by GRMZM2G034278 or GRMZM2G034182 or GRMZM2G034278 or GRMZM2G347056 or GRMZM2G034182 or GRMZM2G347056.